Protein export - Streptococcus pneumoniae A026 (serotype 19F)
KEGG pathway spnn03060
Organism: Streptococcus pneumoniae A026 (serotype 19F) (Prokaryotes > Bacteria > Bacilli > Streptococcus)
Projected from a reference pathway through KEGG orthologs, so not all of it need apply to this organism.
Class: Genetic Information Processing > Folding, sorting and degradation

The protein export is the active transport of proteins from the cytoplasm to the exterior of the cell, or to the periplasmic compartment in Gram-negative bacteria. The sec dependent pathway is the general protein export system that transports newly synthesized proteins into or across the cell membrane. The translocation channel is formed from a conserved trimeric membrane protein complex, called the Sec61/SecY complex. The twin-arginine translocation (Tat) pathway is another protein transport system that transports folded proteins in bacteria, archaea, and chloroplasts. Many Tat systems comprise three functionally different membrane proteins, TatA, TatB, and TatC, but TatA and TatE seem to have overlapping functions, with TatA having by far the more important role.

Genes
T308_07765: preprotein translocase subunit SecA [K03070; EC 7.4.2.8]
secE (T308_09520): preprotein translocase subunit SecE [K03073]
T308_05750: preprotein translocase subunit SecG [K03075]
T308_01125: preprotein translocase subunit SecY [K03076]
T308_01960: signal peptidase [K03100; EC 3.4.21.89]
T308_04925: signal peptidase I [K03100; EC 3.4.21.89]
T308_05955: lipoprotein signal peptidase [K03101; EC 3.4.23.36]
T308_04350: signal recognition particle protein Srp54 [K03106; EC 3.6.5.4]
T308_04560: fused signal recognition particle receptor [K03110]
